Taurine and hypotaurine metabolism - Methylorubrum extorquens PA1
KEGG pathway mex00430
Organism: Methylorubrum extorquens PA1 (Prokaryotes > Bacteria > Alphaproteobacteria > Methylorubrum)
Genes are placed on KEGG's reference pathway by orthology. The organism may not use every step.
Class: Metabolism > Metabolism of other amino acids

## Phosphate acetyltransferase-acetate kinase pathway, acetyl-CoA => acetate (module M00579, complete in this genome)
1. Acetyl-CoA <=> Acetyl phosphate. Acetyl-CoA + Orthophosphate <=> CoA + Acetyl phosphate (R00230, EC 2.3.1.8). Catalysed by phosphate acetyltransferase: Mext_0052.
2. Acetyl phosphate <=> Acetate. ATP + Acetate <=> ADP + Acetyl phosphate (R00315, EC 2.7.2.1). Catalysed by acetate kinase: Mext_0053, Mext_0563, Mext_1136.

## Further reactions
* Taurine => 5-L-Glutamyl-taurine. (5-L-Glutamyl)-peptide + Taurine <=> Peptide + 5-L-Glutamyl-taurine (R01687, EC 2.3.2.2). Catalysed by gamma-glutamyltranspeptidase / glutathione hydrolase: Mext_1754.

## Modules complete in this genome
* Phosphate acetyltransferase-acetate kinase pathway, acetyl-CoA => acetate (M00579)
